Valine, leucine and isoleucine biosynthesis - Klebsiella pneumoniae 30660/NJST258_1
KEGG pathway kpa00290
Organism: Klebsiella pneumoniae 30660/NJST258_1 (Prokaryotes > Bacteria > Enterobacteria > Klebsiella)
Projected from a reference pathway through KEGG orthologs, so not all of it need apply to this organism.
Class: Metabolism > Amino acid metabolism

Valine/isoleucine biosynthesis, pyruvate => valine / 2-oxobutanoate => isoleucine (module M00019, complete in this genome)
1) Pyruvate => (S)-2-Acetolactate. (S)-2-Acetolactate + CO2 <=> 2 Pyruvate (R00226, EC 2.2.1.6). Catalysed by acetolactate synthase I/II/III large subunit: KPNJ1_02409, KPNJ1_00875, KPNJ1_01159, KPNJ1_00034, KPNJ1_04653, KPNJ1_05327; acetolactate synthase I/III small subunit: KPNJ1_00035, KPNJ1_04652; acetolactate synthase II small subunit: KPNJ1_05326.
2) (S)-2-Acetolactate <=> 3-Hydroxy-3-methyl-2-oxobutanoic acid (R05071, EC 1.1.1.86). Catalysed by ketol-acid reductoisomerase: KPNJ1_05321.
3) 3-Hydroxy-3-methyl-2-oxobutanoic acid <=> (R)-2,3-Dihydroxy-3-methylbutanoate. (R)-2,3-Dihydroxy-3-methylbutanoate + NADP+ <=> 3-Hydroxy-3-methyl-2-oxobutanoic acid + NADPH + H+ (R04440, EC 1.1.1.86). Catalysed by ketol-acid reductoisomerase: KPNJ1_05321.
- Alternative to steps 2-3: (S)-2-Acetolactate => (R)-2,3-Dihydroxy-3-methylbutanoate. (R)-2,3-Dihydroxy-3-methylbutanoate + NADP+ <=> (S)-2-Acetolactate + NADPH + H+ (R04439, EC 1.1.1.86). Catalysed by ketol-acid reductoisomerase: KPNJ1_05321.
4) (R)-2,3-Dihydroxy-3-methylbutanoate => 3-Methyl-2-oxobutanoic acid. (R)-2,3-Dihydroxy-3-methylbutanoate <=> 3-Methyl-2-oxobutanoic acid + H2O (R04441, EC 4.2.1.9). Catalysed by dihydroxy-acid dehydratase: KPNJ1_05324.
5) 3-Methyl-2-oxobutanoic acid => L-Valine. L-Valine + 2-Oxoglutarate <=> 3-Methyl-2-oxobutanoic acid + L-Glutamate (R01214, EC 2.6.1.42). Catalysed by branched-chain amino acid aminotransferase: KPNJ1_05325.
6) New starting compound: 2-Oxobutanoate => (S)-2-Aceto-2-hydroxybutanoate. Pyruvate + 2-Oxobutanoate <=> (S)-2-Aceto-2-hydroxybutanoate + CO2 (R08648, EC 2.2.1.6). Catalysed by acetolactate synthase I/II/III large subunit: KPNJ1_02409, KPNJ1_00875, KPNJ1_01159, KPNJ1_00034, KPNJ1_04653, KPNJ1_05327; acetolactate synthase I/III small subunit: KPNJ1_00035, KPNJ1_04652; acetolactate synthase II small subunit: KPNJ1_05326.
7) (S)-2-Aceto-2-hydroxybutanoate <=> (R)-3-Hydroxy-3-methyl-2-oxopentanoate (R05069, EC 1.1.1.86). Catalysed by ketol-acid reductoisomerase: KPNJ1_05321.
8) (R)-3-Hydroxy-3-methyl-2-oxopentanoate <=> (R)-2,3-Dihydroxy-3-methylpentanoate. (R)-2,3-Dihydroxy-3-methylpentanoate + NADP+ <=> (R)-3-Hydroxy-3-methyl-2-oxopentanoate + NADPH + H+ (R05068, EC 1.1.1.86). Catalysed by ketol-acid reductoisomerase: KPNJ1_05321.
9) (R)-2,3-Dihydroxy-3-methylpentanoate => (S)-3-Methyl-2-oxopentanoic acid. (R)-2,3-Dihydroxy-3-methylpentanoate <=> (S)-3-Methyl-2-oxopentanoic acid + H2O (R05070, EC 4.2.1.9). Catalysed by dihydroxy-acid dehydratase: KPNJ1_05324.
10) (S)-3-Methyl-2-oxopentanoic acid => L-Isoleucine. L-Isoleucine + 2-Oxoglutarate <=> (S)-3-Methyl-2-oxopentanoic acid + L-Glutamate (R02199, EC 2.6.1.42). Catalysed by branched-chain amino acid aminotransferase: KPNJ1_05325.

Leucine biosynthesis, 2-oxoisovalerate => 2-oxoisocaproate (module M00432, complete in this genome)
1) 3-Methyl-2-oxobutanoic acid + Acetyl-CoA => alpha-Isopropylmalate. alpha-Isopropylmalate + CoA <=> Acetyl-CoA + 3-Methyl-2-oxobutanoic acid + H2O (R01213, EC 2.3.3.13). Catalysed by 2-isopropylmalate synthase: KPNJ1_01226, KPNJ1_04657.
2) alpha-Isopropylmalate <=> (2R,3S)-3-Isopropylmalate. alpha-Isopropylmalate <=> 2-Isopropylmaleate + H2O (R03968, EC 4.2.1.33). Catalysed by 3-isopropylmalate/(R)-2-methylmalate dehydratase large subunit: KPNJ1_04659; 3-isopropylmalate/(R)-2-methylmalate dehydratase small subunit: KPNJ1_04660. Then: (2R,3S)-3-Isopropylmalate <=> 2-Isopropylmaleate + H2O (R04001, EC 4.2.1.33). Catalysed by 3-isopropylmalate/(R)-2-methylmalate dehydratase large subunit: KPNJ1_04659; 3-isopropylmalate/(R)-2-methylmalate dehydratase small subunit: KPNJ1_04660.
3) (2R,3S)-3-Isopropylmalate => 4-Methyl-2-oxopentanoate. (2R,3S)-3-Isopropylmalate + NAD+ <=> (2S)-2-Isopropyl-3-oxosuccinate + NADH + H+ (R04426, EC 1.1.1.85). Catalysed by 3-isopropylmalate dehydrogenase: KPNJ1_04658. Then: 4-Methyl-2-oxopentanoate + CO2 <=> (2S)-2-Isopropyl-3-oxosuccinate (R01652). Non-enzymatic.

Isoleucine biosynthesis, pyruvate => 2-oxobutanoate (module M00535, partly present)
1) Pyruvate => (R)-2-Methylmalate. Reaction R07399. No gene is listed for this step.
2) (R)-2-Methylmalate => 2-Methylmaleate. (R)-2-Methylmalate <=> 2-Methylmaleate + H2O (R03896, EC 4.2.1.35). Catalysed by 3-isopropylmalate/(R)-2-methylmalate dehydratase large subunit: KPNJ1_04659; 3-isopropylmalate/(R)-2-methylmalate dehydratase small subunit: KPNJ1_04660.
3) 2-Methylmaleate => D-erythro-3-Methylmalate. 2-Methylmaleate + H2O <=> D-erythro-3-Methylmalate (R03898, EC 4.2.1.35). Catalysed by 3-isopropylmalate/(R)-2-methylmalate dehydratase large subunit: KPNJ1_04659; 3-isopropylmalate/(R)-2-methylmalate dehydratase small subunit: KPNJ1_04660.
4) D-erythro-3-Methylmalate => 2-Oxobutanoate. 2-Oxobutanoate + CO2 + NADH + H+ <=> D-erythro-3-Methylmalate + NAD+ (R00994, EC 1.1.1.85). Catalysed by 3-isopropylmalate dehydrogenase: KPNJ1_04658.

Further reactions
- L-Threonine => 2-Oxobutanoate. L-Threonine <=> 2-Oxobutanoate + Ammonia (R00996, EC 4.3.1.19). Catalysed by threonine dehydratase: KPNJ1_02138, KPNJ1_05323.
- 3-Methyl-2-oxobutanoic acid <=> L-Valine. L-Valine + Pyruvate <=> 3-Methyl-2-oxobutanoic acid + L-Alanine (R01215, EC 2.6.1.66). Catalysed by valine--pyruvate aminotransferase: KPNJ1_00185; alanine-synthesizing transaminase: KPNJ1_01661.
- L-Leucine <=> 4-Methyl-2-oxopentanoate. L-Leucine + 2-Oxoglutarate <=> 4-Methyl-2-oxopentanoate + L-Glutamate (R01090, EC 2.6.1.42). Catalysed by branched-chain amino acid aminotransferase: KPNJ1_05325.

Modules complete in this genome
- Valine/isoleucine biosynthesis, pyruvate => valine / 2-oxobutanoate => isoleucine (M00019)
- Isoleucine biosynthesis, threonine => 2-oxobutanoate => isoleucine (M00570)
- Leucine biosynthesis, 2-oxoisovalerate => 2-oxoisocaproate (M00432)
